426430.24 (emmamglass/PATHGENN): Folate biosynthesis
Organism: Staphylococcus aureus subsp. aureus str. Newman
17 reactions and 15 genes.
The model file names no subsystems; reactions are grouped by the subsystem or pathway that their identifiers have in BiGG, VMH, KEGG or MetaCyc, so a group may be only a fragment of its pathway.
The model names genes by KEGG entries, such as saa:SAUSA300_0699. These are probably homologs, not this organism's own genes.

1. Aminodeoxychorismate Synthase (rxn20499_c), EC 2.6.1.85
   L-Glutamine + Chorismate <-> ADC + L-Glutamate  (cytosol)
   Genes: saa:SAUSA300_0699 or sau:SA0668

2. 7,8-dihydrofolate synthetase (rxn19488_c), EC 6.3.2.12, 6.3.2.17
   ATP + L-Glutamate + Dihydropteroate -> ADP + Phosphate + H+ + Dihydrofolate  (cytosol)
   Genes: sau:SA1487

3. Aminodeoxychorismate Lyase (rxn19071_c), EC 4.1.3.38
   ADC -> Pyruvate + H+ + ABEE  (cytosol)
   Genes: sau:SA0670

4. (2-amino-4-hydroxy-7,8-dihydropteridin-6-yl)methyl-diphosphate:4-aminobenzoate 2-amino-4-hydroxydihydropteridine-6-methenyltransferase (rxn30380_c), EC 2.5.1.15
   ABEE + 2-Amino-4-hydroxy-6-hydroxymethyl-7-8-dihydropteridinediphosphate -> Dihydropteroate + PPi  (cytosol)
   Genes: sae:NWMN_0476

5. 2-Amino-4-hydroxy-6-hydroxymethyl-7,8-dihydropteridine:4- (rxn30369_c), EC 2.5.1.15
   6-hydroxymethyl dihydropterin + ABEE <-> H2O + Dihydropteroate  (cytosol)
   Genes: sae:NWMN_0476

6. Gtp 8,9-Hydrolase (rxn00302_c), EC 3.5.4.16
   H2O + GTP -> Formamidopyrimidine nucleoside triphosphate + H+  (cytosol)
   Genes: sam:MW0521 or gsa:FOC50_08435

7. Formamidopyrimidine Nucleoside Triphosphate Amidohydrolase (rxn03419_c), EC 3.5.4.16
   H2O + Formamidopyrimidine nucleoside triphosphate <-> 2,5-Diaminopyrimidine nucleoside triphosphate + Formate + H+  (cytosol)
   Genes: sam:MW0521 or gsa:FOC50_08435

8. 2,5-Diaminopyrimidine Nucleoside Triphosphate Mutase (rxn03421_c), EC 3.5.4.16
   2,5-Diaminopyrimidine nucleoside triphosphate <-> 2,5-Diamino-6-(5'-triphosphoryl-3',4'-trihydroxy-2'-oxopentyl)- amino-4-oxopyrimidine  (cytosol)
   Genes: sam:MW0521 or gsa:FOC50_08435

9. 2-Amino-4-Hydroxy-6-(Erythro-1,2,3-Trihydroxypropyl) Dihydropteridine Triphosphate Hydrolase (rxn03174_c), EC 3.5.4.16
   2,5-Diamino-6-(5'-triphosphoryl-3',4'-trihydroxy-2'-oxopentyl)- amino-4-oxopyrimidine -> H2O + 7,8-Dihydroneopterin 3'-triphosphate  (cytosol)
   Genes: sam:MW0521 or gsa:FOC50_08435

10. 2-Amino-4-Hydroxy-6-(Erythro-1,2,3-Trihydroxypropyl) Dihydropteridine Triphosphate Phosphohydrolase (Alkaline Optimum) (rxn03167_c), EC 3.1.3.1
   7,8-Dihydroneopterin 3'-triphosphate + 3 H2O -> Dihydroneopterin + 3 Phosphate + 2 H+  (cytosol)
   Genes: sac:SACOL2648 or llm:llmg_1854

11. Dihydroneopterin Aldolase (rxn30368_c), EC 4.1.2.25
   Dihydroneopterin <-> Glycolaldehyde + 6-hydroxymethyl dihydropterin  (cytosol)
   Genes: sau:SA0473

12. 2-amino-4-hydroxy-6-hydroxymethyldihydropteridine diphosphokinase (rxn30396_c), EC 2.7.6.3
   ATP + 6-hydroxymethyl dihydropterin <-> AMP + 2 H+ + 2-Amino-4-hydroxy-6-hydroxymethyl-7-8-dihydropteridinediphosphate  (cytosol)
   Genes: sam:MW0471

13. 2-Amino-4-Hydroxy-6-(Erythro-1,2,3-Trihydroxypropyl) Dihydropteridine Triphosphate Lyase (rxn02986_c), EC 4.2.3.12
   7,8-Dihydroneopterin 3'-triphosphate <-> Triphosphate + 6-Pyruvoyltetrahydropterin  (cytosol)
   Genes: sau:SA0666

14. 7,8-Dihydroneopterin 3'-Triphosphate Acetaldehyde-Lyase (6-Carboxy-5,6,7,8-Tetrahydropterin And Triphosphate-Forming) (rxn16806_c), EC 4.1.2.50
   H2O + 7,8-Dihydroneopterin 3'-triphosphate <-> 2-amino-4-oxo-3,4,5,6,7,8-hexahydropteridine-6-carboxylate + H+ + Acetaldehyde + Triphosphate  (cytosol)
   Genes: sau:SA0666

15. Dihydroneopterin triphosphate pyrophosphatase (rxn03173_c), EC 3.6.1.-, 3.6.1.67
   H2O + 7,8-Dihydroneopterin 3'-triphosphate -> Dihydroneopterin phosphate + PPi + H+  (cytosol)
   Genes: hpaz:K756_02040

16. 7-carboxy-7-carbaguanine:ammonia ligase (ADP-forming) (rxn16824_c), EC 6.3.4.20
   2-amino-4-oxo-4,7-dihydro-3H-pyrrolo[2,3-d]pyrimidine-5-carboxylate + ATP + NH3 -> 7-Cyano-7-deazaguanine + H2O + ADP + Phosphate + H+  (cytosol)
   Genes: sau:SA0667

17. Molybdenum Cofactor Biosynthesis Protein 1 (rxn24829_c), EC 4.1.99.18
   H2O + GTP -> 8-amino-2,12,12-trihydroxy-4,4a,5a,6,9,10,11,11a,12,12a-decahydro-[1,3,2]dioxaphosphinino[4',5':5,6]pyrano[3,2-g]pteridine 2-oxide + PPi + H+  (cytosol)
   Genes: sau:SA2063